1010840.4 (emmamglass/PATHGENN): Porphyrin and chlorophyll metabolism
Organism: Streptococcus pyogenes MGAS1882
5 reactions and 8 genes.
The model file names no subsystems; reactions are grouped by the subsystem or pathway that their identifiers have in BiGG, VMH, KEGG or MetaCyc, so a group may be only a fragment of its pathway.
Gene identifiers with a prefix, such as kal:KALB_1452, appear to be sequence matches in KEGG and can belong to other species.

reaction | equation | compartment | EC | gene rule | PMID
Anaerobic Cobalt Chelatase | Co2+ + Sirohydrochlorin ⇌ Cobalt-precorrin 2 + 2 H+ | cytosol | 4.99.1.3 | kal:KALB_1452 | -
S-Adenosyl-L-Methionine:Cobalt-Precorrin-5B (C1)-Methyltransferase | Cobalt-precorrin 5B + S-Adenosyl-L-methionine ⇌ Cobalt-precorrin 6 + S-Adenosyl-homocysteine + H+ | cytosol | 2.1.1.195 | fpr:FP2_02770 or fpa:FPR_29210 or pth:PTH_0951 | -
Coproporphyrinogen-Iii:S-Adenosyl-L-Methionine Oxidoreductase(Decarboxylating) | CoproporphyrinogenIII + 2 S-Adenosyl-L-methionine ⇌ ProtoporphyrinogenIX + 2 5'-Deoxyadenosine + 2 CO2 + 2 L-Methionine | cytosol | 1.3.98.3, 1.3.99.22 | bwh:A9C19_05950 | -
adenosylcobyric acid synthase (glutamine-hydrolysing) | Adenosyl cobyrinate diamide + 4 H2O + 4 ATP + 4 L-Glutamine ⇌ Adenosylcobyric acid + 4 ADP + 4 Phosphate + 4 L-Glutamate + 4 H+ | cytosol | 6.3.5.10 | mete:tca_00754 | -
CobT | Dimethylbenzimidazole + Nicotinate ribonucleotide ⇌ alpha-Ribazole 5'-phosphate + H+ + Niacin | cytosol | 2.4.2.21 | bpl:BURPS1106A_1037 or bpsa:BBU_1201 | -

Genes: kal:KALB_1452, fpr:FP2_02770, fpa:FPR_29210, pth:PTH_0951, bwh:A9C19_05950, mete:tca_00754, bpl:BURPS1106A_1037, bpsa:BBU_1201